One subsystem of Francisella_tularensis_subsp._novicida_U112_SEED_model (yw595/SEED), a genome-scale metabolic model of Francisella tularensis subsp. novicida U112: 10 reactions and 9 genes.

1. 5,10-Methylenetetrahydrofolate:3-methyl-2-oxobutanoate, EC 2.1.2.11
   H2O + 3-Methyl-2-oxobutanoate + 5-10-Methylenetetrahydrofolate <-> Tetrahydrofolate + 2-Dehydropantoate  (cytosol)
   Genes: peg.1328

2. (R)-Pantoate:NADP+ 2-oxidoreductase, EC 1.1.1.169
   NADP + Pantoate <-> NADPH + H+ + 2-Dehydropantoate  (cytosol)
   Genes: peg.1030

3. L-Aspartate 1-carboxy-lyase, EC 4.1.1.15
   L-Aspartate + H+ -> CO2 + beta-Alanine  (cytosol)
   Genes: peg.1330

4. (R)-Pantoate:beta-alanine ligase (AMP-forming), EC 6.3.2.1
   ATP + beta-Alanine + Pantoate -> PPi + AMP + PAN  (cytosol)
   Genes: peg.1329

5. ATP:pantothenate 4'-phosphotransferase, EC 2.7.1.33
   ATP + PAN <-> ADP + 4-phosphopantothenate  (cytosol)
   Genes: (peg.1331) or (peg.1568)

6. (R)-4'-Phosphopantothenate:L-cysteine ligase, EC 6.3.2.5
   ATP + L-Cysteine + 4-phosphopantothenate -> PPi + AMP + (R)-4'-Phosphopantothenoyl-L-cysteine  (cytosol)
   Genes: peg.1116

7. N-[(R)-4'-Phosphopantothenoyl]-L-cysteine carboxy-lyase, EC 4.1.1.36
   H+ + (R)-4'-Phosphopantothenoyl-L-cysteine -> CO2 + Phosphopantetheine  (cytosol)
   Genes: peg.1116

8. ATP:pantetheine-4'-phosphate adenylyltransferase, EC 2.7.7.3
   ATP + Phosphopantetheine <-> PPi + Dephospho-CoA  (cytosol)
   Genes: peg.746

9. ATP:dephospho-CoA 3'-phosphotransferase, EC 2.7.1.24
   ATP + Dephospho-CoA -> ADP + CoA  (cytosol)
   Genes: peg.1467

10. phosphopantothenate-cysteine ligase, EC 6.3.2.5
   CTP + L-Cysteine + 4-phosphopantothenate -> PPi + CMP + (R)-4'-Phosphopantothenoyl-L-cysteine  (cytosol)
   Genes: peg.1116

Subsystem: Coenzyme A Biosynthesis